# Peptidoglycan biosynthesis - Helicobacter pylori PeCan4
KEGG pathway hpc00550
Organism: Helicobacter pylori PeCan4 (Prokaryotes > Bacteria > Campylobacterota > Helicobacter)
Genes are placed on KEGG's reference pathway by orthology. The organism may not use every step.
Class: Metabolism > Glycan biosynthesis and metabolism

Peptidoglycan is a macromolecule made of long aminosugar strands cross-linked by short peptides. It forms the cell wall in bacteria surrounding the cytoplasmic membrane. The glycan strands are typically comprised of repeating N-acetylglucosamine (GlcNAc) and N-acetylmuramic acid (MurNAc) disaccharides. Each MurNAc is linked to a peptide of three to five amino acid residues. Disaccharide subunits are first assembled on the cytoplasmic side of the bacterial membrane on a polyisoprenoid anchor (lipid I and II). Polymerization of disaccharide subunits by transglycosylases and cross-linking of glycan strands by transpeptidases occur on the other side of the membrane. Bacterial cell wall biosynthesis inhibitors form a major class of antibiotics.

Reactions
* UDP-N-acetyl-alpha-D-glucosamine => UDP-N-acetyl-3-(1-carboxyvinyl)-D-glucosamine. Phosphoenolpyruvate + UDP-N-acetyl-alpha-D-glucosamine <=> UDP-N-acetyl-3-(1-carboxyvinyl)-D-glucosamine + Orthophosphate (R00660, EC 2.5.1.7). Catalysed by UDP-N-acetylglucosamine 1-carboxyvinyltransferase: HPPC_03550.
* UDP-N-acetyl-3-(1-carboxyvinyl)-D-glucosamine => UDP-N-acetylmuramate. UDP-N-acetylmuramate + NAD+ <=> UDP-N-acetyl-3-(1-carboxyvinyl)-D-glucosamine + NADH + H+ (R03191, EC 1.3.1.98). Catalysed by UDP-N-acetylmuramate dehydrogenase: murB (HPPC_06900).
* UDP-N-acetylmuramate => UDP-N-acetylmuramoyl-L-alanine. ATP + UDP-N-acetylmuramate + L-Alanine <=> ADP + Orthophosphate + UDP-N-acetylmuramoyl-L-alanine (R03193, EC 6.3.2.8). Catalysed by UDP-N-acetylmuramate--alanine ligase: murC (HPPC_03145).
* UDP-N-acetylmuramoyl-L-alanine => UDP-N-acetylmuramoyl-L-alanyl-D-glutamate. ATP + UDP-N-acetylmuramoyl-L-alanine + D-Glutamate <=> ADP + Orthophosphate + UDP-N-acetylmuramoyl-L-alanyl-D-glutamate (R02783, EC 6.3.2.9). Catalysed by UDP-N-acetylmuramoylalanine--D-glutamate ligase: murD (HPPC_02435).
* UDP-N-acetylmuramoyl-L-alanyl-gamma-D-glutamyl-L-lysine + D-Alanyl-D-alanine => UDPMurNAc(oyl-L-Ala-D-gamma-Glu-L-Lys-D-Ala-D-Ala). ATP + UDP-N-acetylmuramoyl-L-alanyl-gamma-D-glutamyl-L-lysine + D-Alanyl-D-alanine <=> ADP + Orthophosphate + UDPMurNAc(oyl-L-Ala-D-gamma-Glu-L-Lys-D-Ala-D-Ala) (R04573, EC 6.3.2.10). Catalysed by UDP-N-acetylmuramoyl-tripeptide--D-alanyl-D-alanine ligase: HPPC_03750.
* UDPMurNAc(oyl-L-Ala-D-gamma-Glu-L-Lys-D-Ala-D-Ala) + di-trans,poly-cis-Undecaprenyl phosphate => MurAc(oyl-L-Ala-D-gamma-Glu-L-Lys-D-Ala-D-Ala)-diphospho-undecaprenol. UDPMurNAc(oyl-L-Ala-D-gamma-Glu-L-Lys-D-Ala-D-Ala) + di-trans,poly-cis-Undecaprenyl phosphate <=> UMP + MurAc(oyl-L-Ala-D-gamma-Glu-L-Lys-D-Ala-D-Ala)-diphospho-undecaprenol (R05629, EC 2.7.8.13). Catalysed by phospho-N-acetylmuramoyl-pentapeptide-transferase: mraY (HPPC_02430).
* MurAc(oyl-L-Ala-D-gamma-Glu-L-Lys-D-Ala-D-Ala)-diphospho-undecaprenol => Undecaprenyl-diphospho-N-acetylmuramoyl-(N-acetylglucosamine)-L-alanyl-gamma-D-glutamyl-L-lysyl-D-alanyl-D-alanine. MurAc(oyl-L-Ala-D-gamma-Glu-L-Lys-D-Ala-D-Ala)-diphospho-undecaprenol + UDP-N-acetyl-alpha-D-glucosamine <=> Undecaprenyl-diphospho-N-acetylmuramoyl-(N-acetylglucosamine)-L-alanyl-gamma-D-glutamyl-L-lysyl-D-alanyl-D-alanine + UDP (R05662, EC 2.4.1.227). Catalysed by UDP-N-acetylglucosamine--N-acetylmuramyl-(pentapeptide) pyrophosphoryl-undecaprenol N-acetylglucosamine transferase: murG (HPPC_05625).
* UDP-N-acetylmuramoyl-L-alanyl-D-glutamate => UDP-N-acetylmuramoyl-L-alanyl-gamma-D-glutamyl-meso-2,6-diaminopimelate. ATP + UDP-N-acetylmuramoyl-L-alanyl-D-glutamate + meso-2,6-Diaminoheptanedioate <=> ADP + Orthophosphate + UDP-N-acetylmuramoyl-L-alanyl-gamma-D-glutamyl-meso-2,6-diaminopimelate (R02788, EC 6.3.2.13). Catalysed by UDP-N-acetylmuramoyl-L-alanyl-D-glutamate--2,6-diaminopimelate ligase: murE (HPPC_07330).
* UDP-N-acetylmuramoyl-L-alanyl-gamma-D-glutamyl-meso-2,6-diaminopimelate + D-Alanyl-D-alanine => UDP-N-acetylmuramoyl-L-alanyl-D-glutamyl-6-carboxy-L-lysyl-D-alanyl-D-alanine. ATP + UDP-N-acetylmuramoyl-L-alanyl-gamma-D-glutamyl-meso-2,6-diaminopimelate + D-Alanyl-D-alanine <=> ADP + Orthophosphate + UDP-N-acetylmuramoyl-L-alanyl-D-glutamyl-6-carboxy-L-lysyl-D-alanyl-D-alanine (R04617, EC 6.3.2.10). Catalysed by UDP-N-acetylmuramoyl-tripeptide--D-alanyl-D-alanine ligase: HPPC_03750.
* UDP-N-acetylmuramoyl-L-alanyl-D-glutamyl-6-carboxy-L-lysyl-D-alanyl-D-alanine + di-trans,poly-cis-Undecaprenyl phosphate => Undecaprenyl-diphospho-N-acetylmuramoyl-L-alanyl-D-glutamyl-meso-2,6-diaminopimeloyl-D-alanyl-D-alanine. UDP-N-acetylmuramoyl-L-alanyl-D-glutamyl-6-carboxy-L-lysyl-D-alanyl-D-alanine + di-trans,poly-cis-Undecaprenyl phosphate <=> UMP + Undecaprenyl-diphospho-N-acetylmuramoyl-L-alanyl-D-glutamyl-meso-2,6-diaminopimeloyl-D-alanyl-D-alanine (R05630, EC 2.7.8.13). Catalysed by phospho-N-acetylmuramoyl-pentapeptide-transferase: mraY.
* Undecaprenyl-diphospho-N-acetylmuramoyl-L-alanyl-D-glutamyl-meso-2,6-diaminopimeloyl-D-alanyl-D-alanine => Undecaprenyl-diphospho-N-acetylmuramoyl-(N-acetylglucosamine)-L-alanyl-D-glutamyl-meso-2,6-diaminopimeloyl-D-alanyl-D-alanine. Undecaprenyl-diphospho-N-acetylmuramoyl-L-alanyl-D-glutamyl-meso-2,6-diaminopimeloyl-D-alanyl-D-alanine + UDP-N-acetyl-alpha-D-glucosamine <=> Undecaprenyl-diphospho-N-acetylmuramoyl-(N-acetylglucosamine)-L-alanyl-D-glutamyl-meso-2,6-diaminopimeloyl-D-alanyl-D-alanine + UDP (R05032, EC 2.4.1.227). Catalysed by UDP-N-acetylglucosamine--N-acetylmuramyl-(pentapeptide) pyrophosphoryl-undecaprenol N-acetylglucosamine transferase: murG.
* UDP-N-acetyl-3-(1-carboxyvinyl)-D-glucosamine => UDP-N-acetylmuramate. UDP-N-acetylmuramate + NADP+ <=> UDP-N-acetyl-3-(1-carboxyvinyl)-D-glucosamine + NADPH + H+ (R03192, EC 1.3.1.98). Catalysed by UDP-N-acetylmuramate dehydrogenase: murB.
* D-Alanine <=> D-Alanyl-D-alanine. ATP + 2 D-Alanine <=> ADP + Orthophosphate + D-Alanyl-D-alanine (R01150, EC 6.3.2.4). Catalysed by D-alanine-D-alanine ligase: ddl (HPPC_03740).
* trans,trans-Farnesyl diphosphate => di-trans,poly-cis-Undecaprenyl diphosphate. trans,trans-Farnesyl diphosphate + 8 Isopentenyl diphosphate <=> di-trans,poly-cis-Undecaprenyl diphosphate + 8 Diphosphate (R06447, EC 2.5.1.31). Catalysed by undecaprenyl diphosphate synthase: HPPC_05965.

Other genes on the map
* HPPC_03010: penicillin-binding protein 1A [K05366; EC 2.4.99.28, 3.4.16.4]
* HPPC_07970: probable cell division protein ftsW [K03588; EC 2.4.99.28]
* Rod shape-determining protein RodA (HPPC_03765): putative membrane protein [K05837; EC 2.4.99.28]
* HPPC_07995: penicillin-binding protein 2 [K05515; EC 3.4.16.4]
* HPPC_07950: cell division protein [K03587; EC 3.4.16.4]
